# Histidine metabolism - Streptomyces sp. PAMC 26508
KEGG pathway strp00340
Organism: Streptomyces sp. PAMC 26508 (Prokaryotes > Bacteria > Actinomycetota > Streptomyces)
Derived from the reference map by orthology, which does not show that the pathway is active here.
Class: Metabolism > Amino acid metabolism

[Histidine biosynthesis, PRPP => histidine (module M00026, partly present)]
1. 5-Phospho-alpha-D-ribose 1-diphosphate <=> 1-(5-Phospho-D-ribosyl)-ATP. 1-(5-Phospho-D-ribosyl)-ATP + Diphosphate <=> ATP + 5-Phospho-alpha-D-ribose 1-diphosphate (R01071, EC 2.4.2.17). Catalysed by ATP phosphoribosyltransferase: F750_1205.
2. 1-(5-Phospho-D-ribosyl)-ATP => Phosphoribosyl-AMP. 1-(5-Phospho-D-ribosyl)-ATP + H2O <=> Phosphoribosyl-AMP + Diphosphate (R04035, EC 3.6.1.31). Catalysed by phosphoribosyl-ATP pyrophosphohydrolase: F750_1206.
3. Phosphoribosyl-AMP => 5-(5-Phospho-D-ribosylaminoformimino)-1-(5-phosphoribosyl)-imidazole-4-carboxamide. Reaction R04037. No gene is listed for this step.
4. 5-(5-Phospho-D-ribosylaminoformimino)-1-(5-phosphoribosyl)-imidazole-4-carboxamide <=> N-(5'-Phospho-D-1'-ribulosylformimino)-5-amino-1-(5''-phospho-D-ribosyl)-4-imidazolecarboxamide (R04640, EC 5.3.1.16). Catalysed by phosphoribosyl isomerase A: F750_1908.
5. N-(5'-Phospho-D-1'-ribulosylformimino)-5-amino-1-(5''-phospho-D-ribosyl)-4-imidazolecarboxamide => D-erythro-1-(Imidazol-4-yl)glycerol 3-phosphate. N-(5'-Phospho-D-1'-ribulosylformimino)-5-amino-1-(5''-phospho-D-ribosyl)-4-imidazolecarboxamide + L-Glutamine <=> D-erythro-1-(Imidazol-4-yl)glycerol 3-phosphate + 1-(5'-Phosphoribosyl)-5-amino-4-imidazolecarboxamide + L-Glutamate (R04558, EC 4.3.2.10). Catalysed by imidazole glycerol-phosphate synthase subunit HisF: F750_1906; imidazole glycerol-phosphate synthase subunit HisH: F750_1909.
6. D-erythro-1-(Imidazol-4-yl)glycerol 3-phosphate => 3-(Imidazol-4-yl)-2-oxopropyl phosphate. D-erythro-1-(Imidazol-4-yl)glycerol 3-phosphate <=> 3-(Imidazol-4-yl)-2-oxopropyl phosphate + H2O (R03457, EC 4.2.1.19). Catalysed by imidazoleglycerol-phosphate dehydratase: F750_1911.
7. 3-(Imidazol-4-yl)-2-oxopropyl phosphate <=> L-Histidinol phosphate. L-Histidinol phosphate + 2-Oxoglutarate <=> 3-(Imidazol-4-yl)-2-oxopropyl phosphate + L-Glutamate (R03243, EC 2.6.1.9). Catalysed by histidinol-phosphate aminotransferase: F750_1717, F750_1912, F750_3628.
8. L-Histidinol phosphate => L-Histidinol. L-Histidinol phosphate + H2O <=> L-Histidinol + Orthophosphate (R03013, EC 3.1.3.15). Catalysed by histidinol-phosphatase: F750_4741.
9. L-Histidinol => L-Histidinal. L-Histidinol + NAD+ <=> L-Histidinal + NADH + H+ (R03012, EC 1.1.1.23). Catalysed by histidinol dehydrogenase: F750_1913.
10. L-Histidinal => L-Histidine. L-Histidinal + H2O + NAD+ <=> L-Histidine + NADH + H+ (R01163, EC 1.1.1.23). Catalysed by histidinol dehydrogenase: F750_1913.

[Ergothioneine biosynthesis, bacteria, histidine => ergothioneine (module M01062, partly present)]
1. L-Glutamate + L-Cysteine => gamma-L-Glutamyl-L-cysteine. ATP + L-Glutamate + L-Cysteine <=> ADP + Orthophosphate + gamma-L-Glutamyl-L-cysteine (R00894, EC 6.3.2.2). Catalysed by glutamate---cysteine ligase: F750_6595.
2. New starting compound: L-Histidine => Hercynine. L-Histidine + 3 S-Adenosyl-L-methionine + H+ <=> Hercynine + 3 S-Adenosyl-L-homocysteine (R01169, EC 2.1.1.44). Catalysed by L-histidine Nalpha-methyltransferase: F750_6592.
3. gamma-L-Glutamyl-L-cysteine + Hercynine => gamma-L-Glutamyl-S-(hercyn-2-yl)-L-cysteine S-oxide. Hercynine + gamma-L-Glutamyl-L-cysteine + Oxygen <=> gamma-L-Glutamyl-S-(hercyn-2-yl)-L-cysteine S-oxide + H2O (R11013, EC 1.14.99.50). Catalysed by gamma-glutamyl hercynylcysteine S-oxide synthase: F750_6594.
4. gamma-L-Glutamyl-S-(hercyn-2-yl)-L-cysteine S-oxide => S-(Hercyn-2-yl)-L-cysteine S-oxide. gamma-L-Glutamyl-S-(hercyn-2-yl)-L-cysteine S-oxide + H2O <=> S-(Hercyn-2-yl)-L-cysteine S-oxide + L-Glutamate (R11021, EC 3.5.1.118). Catalysed by gamma-glutamyl hercynylcysteine S-oxide hydrolase: F750_6593.
5. S-(Hercyn-2-yl)-L-cysteine S-oxide => Ergothioneine. Reaction R11023. No gene is listed for this step.

[Histidine degradation, histidine => N-formiminoglutamate => glutamate (module M00045, partly present)]
1. L-Histidine => Urocanate. L-Histidine <=> Urocanate + Ammonia (R01168, EC 4.3.1.3). Catalysed by histidine ammonia-lyase: F750_4478.
2. Urocanate => 4-Imidazolone-5-propanoate. 4-Imidazolone-5-propanoate <=> Urocanate + H2O (R02914, EC 4.2.1.49). Catalysed by urocanate hydratase: F750_2899.
3. 4-Imidazolone-5-propanoate => N-Formimino-L-glutamate. 4-Imidazolone-5-propanoate + H2O <=> N-Formimino-L-glutamate (R02288, EC 3.5.2.7). Catalysed by imidazolonepropionase: F750_2896.
4. N-Formimino-L-glutamate => N-Formyl-L-glutamate. Reaction R02286. No gene is listed for this step.
5. N-Formyl-L-glutamate => L-Glutamate. Reaction R00525. No gene is listed for this step.

[Further reactions]
Imidazole-4-acetaldehyde => Imidazole-4-acetate. Imidazole-4-acetaldehyde + NAD+ + H2O <=> Imidazole-4-acetate + NADH + H+ (R04065, EC 1.2.1.3). Catalysed by aldehyde dehydrogenase (NAD+): F750_1218, F750_1517, F750_3121, F750_3282, F750_4457.
